eh2_transposed_filled_constrained (YahyaFarooqi/AntiGEM): Membrane Lipid Metabolism
Organism: Bacillus subtilis subsp. subtilis str. 168
17 reactions and 10 genes.
The model file names no subsystems; reactions are grouped by the subsystem or pathway that their identifiers have in BiGG, VMH, KEGG or MetaCyc, so a group may be only a fragment of its pathway.

- Acetyl-CoA + Butanoyl-CoA <-> 3-Oxohexanoyl-CoA + CoA in the cytosol. Acetyl-CoA C-acyltransferase (butanoyl-CoA) (r) (EC 2.3.1.9, 2.3.1.16), encoded by fadA [BSU32830]. Rhea 31114, 31113; KEGG R01177; MetaNetX MNXR95196.
- 3-Oxohexanoyl-CoA + H+ + NADH <-> (S)-3-Hydroxyhexanoyl-CoA + NAD+ in the cytosol. 3-hydroxyacyl-CoA dehydrogenase (3-oxohexanoyl-CoA) (EC 1.1.1.35, 1.1.1.211), encoded by fadN [BSU32840]. Rhea 31145, 31144; KEGG R04748; MetaNetX MNXR100543.
- (S)-3-Hydroxyhexanoyl-CoA <-> H2O + Trans-Hex-2-enoyl-CoA in the cytosol. 3-hydroxyacyl-CoA dehydratase (3-hydroxyhexanoyl-CoA) (EC 4.2.1.17, 4.2.1.74), encoded by fadB [BSU28540] or ldeF [BSU18220]. Rhea 30548, 30547; KEGG R04749; MetaNetX MNXR97886.
- Acetyl-CoA + Hexanoyl-CoA (n-C6:0CoA) <-> 3-Oxooctanoyl-CoA + CoA in the cytosol. Acetyl-CoA C-acyltransferase (hexanoyl-CoA) (r) (EC 2.3.1.9), encoded by fadA [BSU32830]. MetaNetX MNXR95197.
- 3-Oxooctanoyl-CoA + H+ + NADH <-> (S)-3-Hydroxyoctanoyl-CoA + NAD+ in the cytosol. 3-hydroxyacyl-CoA dehydrogenase (3-oxooctanoyl-CoA) (EC 1.1.1.35, 1.1.1.211), encoded by fadN [BSU32840]. Rhea 31196, 31198; KEGG R04745; MetaNetX MNXR100544.
- (S)-3-Hydroxyoctanoyl-CoA <-> H2O + Trans-Oct-2-enoyl-CoA in the cytosol. 3-hydroxyacyl-CoA dehydratase (3-hydroxyoctanoyl-CoA) (EC 4.2.1.17, 4.2.1.74), encoded by ldeF [BSU18220] or fadB [BSU28540]. Rhea 31202, 31200; KEGG R04746; MetaNetX MNXR97888.
- Acetyl-CoA + Octanoyl-CoA (n-C8:0CoA) <-> 3-Oxodecanoyl-CoA + CoA in the cytosol. Acetyl-CoA C-acyltransferase (octanoyl-CoA) (r) (EC 2.3.1.9, 2.3.1.16), encoded by fadA [BSU32830]. Rhea 31087, 31089; KEGG R03778; MetaNetX MNXR95198.
- 3-Oxodecanoyl-CoA + H+ + NADH <-> (S)-3-Hydroxydecanoyl-CoA + NAD+ in the cytosol. 3-hydroxyacyl-CoA dehydrogenase (3-oxodecanoyl-CoA) (EC 1.1.1.35, 1.1.1.211), encoded by fadN [BSU32840]. Rhea 31190, 31187; KEGG R04743; MetaNetX MNXR100545.
- (S)-3-Hydroxydecanoyl-CoA <-> Trans-Dec-2-enoyl-CoA + H2O in the cytosol. 3-hydroxyacyl-CoA dehydratase (3-hydroxydecanoyl-CoA) (EC 4.2.1.17, 4.2.1.74), encoded by ldeF [BSU18220] or fadB [BSU28540]. Rhea 31193, 31191; KEGG R04744; MetaNetX MNXR97889.
- Acetyl-CoA + Tetradecanoyl-CoA (n-C14:0CoA) <-> 3-Oxohexadecanoyl-CoA + CoA in the cytosol. Acetyl-CoA C-acyltransferase (tetradecanoyl-CoA) (r) (EC 2.3.1.9, 2.3.1.16, 2.3.1.155), encoded by fadA [BSU32830]. Rhea 18163, 18164; KEGG R03991; MetaNetX MNXR95203.
- 3-Oxohexadecanoyl-CoA + H+ + NADH <-> (S)-3-Hydroxyhexadecanoyl-CoA + NAD+ in the cytosol. 3-hydroxyacyl-CoA dehydrogenase (3-oxohexadecanoyl-CoA) (EC 1.1.1.35, 1.1.1.211), encoded by fadN [BSU32840]. Rhea 31161, 31160; KEGG R04737; MetaNetX MNXR100548.
- (S)-3-Hydroxyhexadecanoyl-CoA <-> H2O + Trans-Hexadec-2-enoyl-CoA in the cytosol. 3-hydroxyacyl-CoA dehydratase (3-hydroxyhexadecanoyl-CoA) (EC 4.2.1.17, 4.2.1.74), encoded by ldeF [BSU18220] or fadB [BSU28540]. Rhea 31163, 31166; KEGG R04738; MetaNetX MNXR97892.
- 2 Acetyl-CoA <-> Acetoacetyl-CoA + CoA in the cytosol. Acetyl-CoA C-acetyltransferase (EC 2.3.1.9), encoded by mmgA [BSU24170]. Rhea 21038, 21037; KEGG R00238; MetaNetX MNXR95194.
- Acetyl-CoA + ATP + Bicarbonate -> ADP + H+ + Malonyl CoA + Phosphate in the cytosol. Acetyl-CoA carboxylase (EC 6.4.1.2), encoded by accA [BSU29200] and accD [BSU29210] and accB [BSU24350] and accC [BSU24340] and birA [BSU22440]. Rhea 11308, 11311; KEGG R00742; MetaNetX MNXR95219.
- 3-Oxododecanoyl-CoA + H+ + NADH <-> (S)-3-Hydroxydodecanoyl-CoA + NAD+ in the cytosol. 3-hydroxyacyl-CoA dehydrogenase (3-oxododecanoyl-CoA) (EC 1.1.1.35, 1.1.1.211), encoded by fadN [BSU32840]. Rhea 31182, 31181; KEGG R04741; MetaNetX MNXR100546.
- 3-Oxotetradecanoyl-CoA + H+ + NADH <-> (S)-3-Hydroxytetradecanoyl-CoA + NAD+ in the cytosol. 3-hydroxyacyl-CoA dehydrogenase (3-oxotetradecanoyl-CoA) (EC 1.1.1.35, 1.1.1.211), encoded by fadN [BSU32840]. Rhea 31169, 31167; KEGG R04739; MetaNetX MNXR100547.
- (S)-3-Hydroxytetradecanoyl-CoA <-> H2O + Trans-Tetradec-2-enoyl-CoA in the cytosol. 3-hydroxyacyl-CoA dehydratase (3-hydroxytetradecanoyl-CoA) (EC 4.2.1.17, 4.2.1.74), encoded by ldeF [BSU18220] or fadB [BSU28540]. Rhea 31173, 31171; KEGG R04740; MetaNetX MNXR97891.